pyruvate to cytochrome bd oxidase electron transfer in an organism or community that the file does not name
Subsystem of 382_genome (pavan-kumar-s/community_modelling), a genome-scale metabolic model of an organism or community that the file does not name. It holds 3 reactions and 7 genes.

1. cytochrome oxidase bd (ubiquinol-8: 2 protons) (periplasm) (rxn08288_c0), EC 7.1.1.7, 1.10.3.14
   2 H+ [cytosol] + 0.5 O2 [cytosol] + Ubiquinol-8 [cytosol] → H2O [cytosol] + 2 H+ [extracellular space] + Ubiquinone-8 [cytosol]
   Genes: (NODE_1_4010249_4011757 or NODE_2_123420_124919) and (NODE_1_4011836_4012972 or NODE_2_124970_126103)

2. pyruvic (cytochrome b1) dehydrogenase (rxn09167_c0), EC 1.2.5.1, 1.2.2.2
   H2O + Pyruvate + Ubiquinone-8 → CO2 + Acetate + Ubiquinol-8  (cytosol)
   Genes: NODE_1_3372496_3374217 or NODE_1_2510003_2511634 or NODE_3_128369_126654

3. ubiquinol oxidase (rxn12494_c0), EC 7.1.1.7, 1.10.3.14
   4 H+ [cytosol] + O2 [cytosol] + 2 Ubiquinol-8 [cytosol] → 2 H2O [cytosol] + 4 H+ [extracellular space] + 2 Ubiquinone-8 [cytosol]
   Genes: (NODE_1_4010249_4011757 or NODE_2_123420_124919) and (NODE_1_4011836_4012972 or NODE_2_124970_126103)